metaCyc (sthiele/pyasp): procollagen hydroxylation and glycosylation
Organism: an organism or community that the file does not name
5 reactions.
The model file names no subsystems; reactions are grouped by the subsystem or pathway that their identifiers have in BiGG, VMH, KEGG or MetaCyc, so a group may be only a fragment of its pathway.

reaction | equation | compartment | EC | gene rule | PMID
PROCOLLAGEN-LYSINE-5-DIOXYGENASE-RXN: L-lysine-[procollagen],2-oxoglutarate:oxygen oxidoreductase (5-hydroxylating) | a procollagen-L-lysine: C7H13N3O2R2 + oxygen: O2 + 2-oxoglutarate: C5H4O5 ⇌ a procollagen-5-hydroxy-L-lysine: C7H13N3O3R2 + CO2: CO2 + succinate: C4H4O4 | CCO-CYTOSOL | - | - | -
PROCOLLAGEN-PROLINE-3-DIOXYGENASE-RXN: Procollagen-L-proline,2-oxoglutarate:oxygen oxidoreductase | oxygen: O2 + 2-oxoglutarate: C5H4O5 + procollagen-L-proline: C5H7NOR2 ⇌ CO2: CO2 + succinate: C4H4O4 + procollagen-3-hydroxy-L-proline: C5H7NO2R2 | CCO-CYTOSOL | - | - | -
RXN-11320: collagen proline hydroxylase | a hypoxia inducible factor (HIF) alpha subunit: + 2-oxoglutarate: C5H4O5 + oxygen: O2 ⇌ a trans-4-hydroxy-L-proline-HIF alpha subunit: + succinate: C4H4O4 + CO2: CO2 | CCO-CYTOSOL | - | - | -
PROCOLLAGEN-GALACTOSYLTRANSFERASE-RXN: UDP galactose-collagen galactosyltransferase | a procollagen-5-hydroxy-L-lysine: C7H13N3O3R2 + UDP-D-galactose: C15H22N2O17P2 ⇌ a procollagen 5-(galactosyloxy)-L-lysine: C13H23N3O8R2 + H+: H + UDP: C9H11N2O12P2 | CCO-CYTOSOL | - | - | -
PROCOLLAGEN-GLUCOSYLTRANSFERASE-RXN: UDP-glucose-collagenglucosyltransferase | UDP-D-glucose: C15H24N2O17P2 + 5-(D-galactosyloxy)-L-lysine-procollagen: C11H20N2O7R2 ⇌ H+: H + 1,2-D-glucosyl-5-D-(galactosyloxy)-L-lysine-[procollagen]: C17H30N2O12a procollagen2 + UDP: C9H11N2O12P2 | CCO-CYTOSOL | - | - | -